One subsystem of Path2Models BMID000000141125, a genome-scale metabolic model of Haliscomenobacter hydrossis (strain ATCC 27775 / DSM 1100 / LMG 10767 / O): 3 reactions and 2 genes.
The model assigns no subsystems; reactions are grouped by the KEGG pathway of their KEGG reaction, so a group may be only a fragment of its pathway. Arrows are two-way because the pipeline did not curate directions.

1. acetaldehyde:NAD+ oxidoreductase (CoA-acetylating), EC 1.2.1.10
   H(+) + NADH(2-) + acetyl-CoA(4-) ⇌ CoA + acetaldehyde + NAD(+)  (intracellular)
   Genes: MetaCyc_GI21_4506_MONOMER

2. 4-hydroxy-2-oxopentanoate pyruvate-lyase (acetaldehyde-forming), EC 4.1.3.39
   pyruvate + acetaldehyde ⇌ 4-hydroxy-2-oxopentanoate  (intracellular)
   Genes: MetaCyc_GI21_5661_MONOMER

3. 4-Oxalocrotonate carboxy-lyase, EC 4.1.1.77
   H(+) + (3E)-2-oxohex-3-enedioate ⇌ CO(2) + 2-Hydroxy-2,4-pentadienoate  (intracellular)

Subsystem: Dioxin degradation